# Biotin metabolism - Pseudomonas chlororaphis subsp. piscium
KEGG pathway pchp00780
Organism: Pseudomonas chlororaphis subsp. piscium (Prokaryotes > Bacteria > other Gammaproteobacteria > Pseudomonas)
Genes are placed on KEGG's reference pathway by orthology. The organism may not use every step.
Only part of this genome's gene assignments is listed here.
Class: Metabolism > Metabolism of cofactors and vitamins

[Biotin biosynthesis, pimeloyl-ACP/CoA => biotin (module M00123, complete in this genome)]
1. Pimeloyl-[acyl-carrier protein] => 8-Amino-7-oxononanoate. Pimeloyl-[acyl-carrier protein] + L-Alanine <=> 8-Amino-7-oxononanoate + Acyl-carrier protein + CO2 (R10124, EC 2.3.1.47). Catalysed by 8-amino-7-oxononanoate synthase: C4K32_5782.
2. New starting compound: Pimeloyl-CoA => 8-Amino-7-oxononanoate. Pimeloyl-CoA + L-Alanine <=> 8-Amino-7-oxononanoate + CoA + CO2 (R03210, EC 2.3.1.47). Catalysed by 8-amino-7-oxononanoate synthase: C4K32_5782.
3. 8-Amino-7-oxononanoate => 7,8-Diaminononanoate. S-Adenosyl-L-methionine + 8-Amino-7-oxononanoate <=> S-Adenosyl-4-methylthio-2-oxobutanoate + 7,8-Diaminononanoate (R03231, EC 2.6.1.62). Catalysed by adenosylmethionine---8-amino-7-oxononanoate aminotransferase: C4K32_5884.
4. 7,8-Diaminononanoate => Dethiobiotin. ATP + 7,8-Diaminononanoate + CO2 <=> ADP + Orthophosphate + Dethiobiotin (R03182, EC 6.3.3.3). Catalysed by dethiobiotin synthetase: C4K32_5779.
5. Dethiobiotin => Biotin. Dethiobiotin + Sulfur donor + 2 S-Adenosyl-L-methionine + 2 e- + 2 H+ <=> Biotin + 2 L-Methionine + 2 5'-Deoxyadenosine (R01078, EC 2.8.1.6). Catalysed by biotin synthase: C4K32_5783.

[Pimeloyl-ACP biosynthesis, BioC-BioH pathway, malonyl-ACP => pimeloyl-ACP (module M00572, partly present)]
1. Malonyl-[acyl-carrier protein] => Malonyl-[acp] methyl ester. S-Adenosyl-L-methionine + Malonyl-[acyl-carrier protein] <=> S-Adenosyl-L-homocysteine + Malonyl-[acp] methyl ester (R09543, EC 2.1.1.197). Catalysed by malonyl-CoA O-methyltransferase: C4K32_5780.
2. Malonyl-[acp] methyl ester => 3-Ketoglutaryl-[acp] methyl ester. Malonyl-[acp] methyl ester + Malonyl-[acyl-carrier protein] <=> 3-Ketoglutaryl-[acp] methyl ester + CO2 + Acyl-carrier protein (R10115, EC 2.3.1.179, 2.3.1.41). Catalysed by 3-oxoacyl-[acyl-carrier-protein] synthase I: C4K32_0478, C4K32_1817, C4K32_3670; 3-oxoacyl-[acyl-carrier-protein] synthase II: C4K32_0475, C4K32_1883, C4K32_2176.
3. 3-Ketoglutaryl-[acp] methyl ester => 3-Hydroxyglutaryl-[acp] methyl ester. 3-Ketoglutaryl-[acp] methyl ester + NADPH + H+ <=> 3-Hydroxyglutaryl-[acp] methyl ester + NADP+ (R10116, EC 1.1.1.100). Catalysed by 3-oxoacyl-[acyl-carrier protein] reductase: C4K32_0279, C4K32_0476, C4K32_0762, C4K32_1455, C4K32_1881, C4K32_1939, C4K32_3226, C4K32_3340, C4K32_4951.
4. 3-Hydroxyglutaryl-[acp] methyl ester => Enoylglutaryl-[acp] methyl ester. 3-Hydroxyglutaryl-[acp] methyl ester <=> Enoylglutaryl-[acp] methyl ester + H2O (R10117, EC 4.2.1.59). Catalysed by 3-hydroxyacyl-[acyl-carrier-protein] dehydratase: C4K32_1257.
5. Enoylglutaryl-[acp] methyl ester => Glutaryl-[acp] methyl ester. Reaction R10118.
6. Glutaryl-[acp] methyl ester => 3-Ketopimeloyl-[acp] methyl ester. Glutaryl-[acp] methyl ester + Malonyl-[acyl-carrier protein] <=> 3-Ketopimeloyl-[acp] methyl ester + CO2 + Acyl-carrier protein (R10119, EC 2.3.1.179, 2.3.1.41). Catalysed by 3-oxoacyl-[acyl-carrier-protein] synthase I: C4K32_0478, C4K32_1817, C4K32_3670; 3-oxoacyl-[acyl-carrier-protein] synthase II: C4K32_0475, C4K32_1883, C4K32_2176.
7. 3-Ketopimeloyl-[acp] methyl ester => 3-Hydroxypimeloyl-[acp] methyl ester. 3-Ketopimeloyl-[acp] methyl ester + NADPH + H+ <=> 3-Hydroxypimeloyl-[acp] methyl ester + NADP+ (R10120, EC 1.1.1.100). Catalysed by 3-oxoacyl-[acyl-carrier protein] reductase: C4K32_0279, C4K32_0476, C4K32_0762, C4K32_1455, C4K32_1881, C4K32_1939, C4K32_3226, C4K32_3340, C4K32_4951.
8. 3-Hydroxypimeloyl-[acp] methyl ester => Enoylpimeloyl-[acp] methyl ester. 3-Hydroxypimeloyl-[acp] methyl ester <=> Enoylpimeloyl-[acp] methyl ester + H2O (R10121, EC 4.2.1.59). Catalysed by 3-hydroxyacyl-[acyl-carrier-protein] dehydratase: C4K32_1257.
9. Enoylpimeloyl-[acp] methyl ester => Pimeloyl-[acyl-carrier protein] methyl ester. Reaction R10122.
10. Pimeloyl-[acyl-carrier protein] methyl ester => Pimeloyl-[acyl-carrier protein]. Pimeloyl-[acyl-carrier protein] methyl ester + H2O <=> Pimeloyl-[acyl-carrier protein] + Methanol (R09725, EC 3.1.1.85). Catalysed by pimeloyl-[acyl-carrier protein] methyl ester esterase: C4K32_5781.

[Further reactions]
* 8-Amino-7-(carboxyamino)nonanoate => Dethiobiotin. 8-Amino-7-(carboxyamino)nonanoate + ATP <=> Dethiobiotin + ADP + Orthophosphate (R12934, EC 6.3.3.3). Catalysed by dethiobiotin synthetase: C4K32_5779.
* Biotin => Biotinyl-5'-AMP. ATP + Biotin <=> Diphosphate + Biotinyl-5'-AMP (R01074, EC 6.3.4.15). Catalysed by BirA family transcriptional regulator, biotin operon repressor / biotin---[acetyl-CoA-carboxylase] ligase: C4K32_5661.
* Biotinyl-5'-AMP => Holo-[carboxylase]. Biotinyl-5'-AMP + Apo-[carboxylase] <=> AMP + Holo-[carboxylase] (R05145, EC 6.3.4.15). Catalysed by BirA family transcriptional regulator, biotin operon repressor / biotin---[acetyl-CoA-carboxylase] ligase: C4K32_5661.

[Modules complete in this genome]
* Biotin biosynthesis, pimeloyl-ACP/CoA => biotin (M00123)
